Shewanella_pealeana_ATCC_700345_SEED_model (yw595/SEED): Reactions with no subsystem (part 1 of 4)
Organism: Shewanella pealeana ATCC 700345
614 reactions and 289 genes.

reaction | equation | compartment | EC | gene rule | PMID
FACOAL170(ISO) | ATP + CoA + H+ + fa11 => PPi + AMP + fa11coa | cytosol | 6.2.1.3 | (peg.2556) or (peg.2856) or (peg.3466) or (peg.4044) or (peg.4367) | -
isoheptadecanoyl-1-acylglycerol-3-phosphate O-acyltransferase | fa11coa + 1-isoheptadecanoyl-sn-glycerol 3-phosphate => CoA + 1,2-diisoheptadecanoyl-sn-glycerol 3-phosphate | cytosol | 2.3.1.51 | peg.3865 | -
isoheptadecanoyl-Diacylglycerol kinase | ATP + 1,2-Diisoheptadecanoyl-sn-glycerol <=> ADP + 1,2-diisoheptadecanoyl-sn-glycerol 3-phosphate | cytosol | 2.7.1.107 | peg.2623 | -
isoheptadecanoyl-phosphatidate cytidylyltransferase | CTP + 1,2-diisoheptadecanoyl-sn-glycerol 3-phosphate <=> PPi + CDP-1,2-diisoheptadecanoylglycerol | cytosol | 2.7.7.41 | peg.3009 | -
isoheptadecanoyl-CDPdiacylglycerol:sn-glycerol-3-phosphate 3-phosphatidyltransferase | Glycerol-3-phosphate + CDP-1,2-diisoheptadecanoylglycerol <=> CMP + Diisoheptadecanoylphosphatidylglycerophosphate | cytosol | 2.7.8.5 | peg.2033 | -
isoheptadecanoyl-Phosphatidylglycerophosphate phosphohydrolase | H2O + Diisoheptadecanoylphosphatidylglycerophosphate => Phosphate + H+ + Diisoheptadecanoylphosphatidylglycerol | cytosol | 3.1.3.27 | peg.1213 | -
isoheptadecanoyl-cardiolipin synthase | 2 Diisoheptadecanoylphosphatidylglycerol <=> Glycerol + Isoheptadecanoylcardiolipin (B. subtilis) | cytosol | - | (peg.1517) or (peg.2331) | -
isohexadecanoyl-cardiolipin synthase | 2 Diisohexadecanoylphosphatidylglycerol <=> Glycerol + Isohexadecanoylcardiolipin (B. subtilis) | cytosol | - | (peg.1517) or (peg.2331) | -
isopentadecanoyl-cardiolipin synthase | 2 Diisopentadecanoylphosphatidylglycerol <=> Glycerol + Isopentadecanoylcardiolipin (B. subtilis) | cytosol | - | (peg.1517) or (peg.2331) | -
isotetradecanoyl-cardiolipin synthase | 2 Diisotetradecanoylphosphatidylglycerol <=> Glycerol + Isotetradecanoylcardiolipin (B. subtilis) | cytosol | - | (peg.1517) or (peg.2331) | -
palmitoyl-cardiolipin synthase | 2 Phosphatidylglycerol dihexadecanoyl <=> Glycerol + Palmitoylcardiolipin (B. subtilis) | cytosol | - | (peg.1517) or (peg.2331) | -
Glycerophosphodiester phosphodiesterase (Glycerophosphoglycerol) | H2O + Glycerophosphoglycerol <=> Glycerol-3-phosphate + Glycerol | cytosol | 3.1.4.46 | peg.3701 | -
Lysophospholipase L1 (2-acylglycerophosphotidate, n-C16:1) (periplasm) | H2O + 1-hexadec-9-enoyl-sn-glycerol 3-phosphate <=> H+ + Glycerol-3-phosphate + hexadecenoate | cytosol | 3.1.1.5 | peg.95 | -
Lysophospholipase L2 (2-acylglycerophosphotidate, n-C18:1) | H2O + 2-octadec-11-enoyl-sn-glycerol 3-phosphate <=> H+ + Glycerol-3-phosphate + octadecenoate | cytosol | 3.1.1.5 | peg.95 | -
Phosphatidylglycerol synthase (n-C18:0) | Glycerol-3-phosphate + CDP-1,2-dioctadecanoylglycerol <=> CMP + Phosphatidylglycerophosphate dioctadecanoyl | cytosol | 2.7.8.5 | peg.2033 | -
phosphatidylglycerol phosphate phosphatase (n-C18:0) | H2O + Phosphatidylglycerophosphate dioctadecanoyl => Phosphate + H+ + Phosphatidylglycerol dioctadecanoyl | cytosol | 3.1.3.27 | peg.1213 | -
Phospholipase A2 (phosphatidylglycerol, n-C18:0) (periplasm) | H2O + Phosphatidylglycerol dioctadecanoyl <=> H+ + ocdca + 1-Acyl-sn-glycero-3-phosphoglycerol octadecanoyl | cytosol | 3.1.1.4 | (peg.2386) or (peg.687) | -
Octadecanoate transport via proton symport | H+ [extracellular] + ocdca [extracellular] <=> H+ [cytosol] + ocdca [cytosol] | several | - | (peg.1797) or (peg.2724) or (peg.3983) | -
Phospholipase A2 (phosphatidate, n-C18:0) (periplasm) | H2O + 1,2-dioctadecanoyl-sn-glycerol 3-phosphate <=> H+ + ocdca + 1-octadecanoyl-sn-glycerol 3-phosphate | cytosol | 3.1.1.4 | (peg.2386) or (peg.687) | -
fatty-acid--CoA ligase (octadecanoate) | ATP + CoA + H+ + ocdca => PPi + AMP + strcoa | cytosol | 6.2.1.3 | (peg.2556) or (peg.2856) or (peg.3466) or (peg.4044) or (peg.4367) | -
stearoyl-1-acylglycerol-3-phosphate O-acyltransferase | strcoa + 1-octadecanoyl-sn-glycerol 3-phosphate => CoA + 1,2-dioctadecanoyl-sn-glycerol 3-phosphate | cytosol | 2.3.1.51 | peg.3865 | -
CDP-diacylglycerol synthetase (n-C18:0) | CTP + 1,2-dioctadecanoyl-sn-glycerol 3-phosphate <=> PPi + CDP-1,2-dioctadecanoylglycerol | cytosol | 2.7.7.41 | peg.3009 | -
Phosphatidylserine syntase (n-C18:0) | L-Serine + CDP-1,2-dioctadecanoylglycerol => CMP + H+ + phosphatidylserine dioctadecanoyl | cytosol | 2.7.8.8 | peg.2170 | -
Phosphatidylserine decarboxylase (n-C18:0) | 2 H+ + phosphatidylserine dioctadecanoyl <=> CO2 + phosphatidylethanolamine dioctadecanoyl | cytosol | 4.1.1.65 | peg.3698 | -
Phospholipase A1 (phosphatidylethanolamine, n-C18:0) (periplasm) | H2O + phosphatidylethanolamine dioctadecanoyl <=> H+ + ocdca + 2-Acyl-sn-glycero-3-phosphoethanolamine (n-C18:0) | cytosol | 3.1.1.32 | (peg.2386) or (peg.687) | -
Phospholipase A1 (phosphatidate, n-C18:0) (periplasm) | H2O + 1,2-dioctadecanoyl-sn-glycerol 3-phosphate <=> H+ + ocdca + 2-octadecanoyl-sn-glycerol 3-phosphate | cytosol | 3.1.1.32 | (peg.2386) or (peg.687) | -
Phospholipase A1 (phosphatidylglycerol, n-C18:0) (periplasm) | H2O + Phosphatidylglycerol dioctadecanoyl <=> H+ + ocdca + 2-Acyl-sn-glycero-3-phosphoglycerol octadecanoyl | cytosol | 3.1.1.32 | (peg.2386) or (peg.687) | -
Lysophospholipase L2 (2-acylglycerophosphotidate, n-C18:0) | H2O + 2-octadecanoyl-sn-glycerol 3-phosphate <=> H+ + Glycerol-3-phosphate + ocdca | cytosol | 3.1.1.5 | peg.95 | -
glycerol-3-phosphate acyltransferase (C14:0) | Glycerol-3-phosphate + Myristoyl-ACP => ACP + 1-tetradecanoyl-sn-glycerol 3-phosphate | cytosol | 2.3.1.15 | (peg.2606 and peg.999) or (peg.4167) | -
2-methylpropionyl-CoA:[acyl-carrier-protein] transferase | Isobutyryl-CoA + ACP <=> CoA + isobutyryl-ACP | cytosol | 2.3.1.0 | peg.2604 | -
2-methylpropionyl-ACP:malonyl-[acyl-carrier-protein] C-acyltransferase (decarboxylating) | H+ + Malonyl-acyl-carrierprotein- + isobutyryl-ACP => CO2 + ACP + 4-methyl-3-oxo-pentanoyl-ACP | cytosol | 2.3.1.0 | (peg.2601 and peg.2605) or (peg.2601 and peg.2858) | -
3-methylbutanoyl-CoA:[acyl-carrier-protein] transferase | Isovaleryl-CoA + ACP <=> CoA + isovaleryl-ACP | cytosol | 2.3.1.0 | peg.2604 | -
3-methylbutanoyl-ACP:malonyl-[acyl-carrier-protein] C-acyltransferase (decarboxylating) | H+ + Malonyl-acyl-carrierprotein- + isovaleryl-ACP => CO2 + ACP + 5-methyl-3-oxo-hexanoyl-ACP | cytosol | 2.3.1.0 | (peg.2601 and peg.2605) or (peg.2601 and peg.2858) | -
14-methyl-pentadecanoyl-ACP:[acyl-carrier-protein] transferase | CoA + 14-methyl-pentadecanoyl-ACP <=> fa6coa + ACP | cytosol | 2.3.1.0 | peg.2604 | -
isohexadecanoyl-1-acylglycerol-3-phosphate O-acyltransferase | fa6coa + 1-isohexadecanoyl-sn-glycerol 3-phosphate => CoA + 1,2-diisohexadecanoyl-sn-glycerol 3-phosphate | cytosol | 2.3.1.51 | peg.3865 | -
isohexadecanoyl-phosphatidate cytidylyltransferase | CTP + 1,2-diisohexadecanoyl-sn-glycerol 3-phosphate <=> PPi + CDP-1,2-diisohexadecanoylglycerol | cytosol | 2.7.7.41 | peg.3009 | -
isohexadecanoyl-CDPdiacylglycerol:sn-glycerol-3-phosphate 3-phosphatidyltransferase | Glycerol-3-phosphate + CDP-1,2-diisohexadecanoylglycerol <=> CMP + Diisohexadecanoylphosphatidylglycerophosphate | cytosol | 2.7.8.5 | peg.2033 | -
isohexadecanoyl-Phosphatidylglycerophosphate phosphohydrolase | H2O + Diisohexadecanoylphosphatidylglycerophosphate => Phosphate + H+ + Diisohexadecanoylphosphatidylglycerol | cytosol | 3.1.3.27 | peg.1213 | -
isohexadecanoyl-CDPdiacylglycerol-serine O-phosphatidyltransferase | L-Serine + CDP-1,2-diisohexadecanoylglycerol => CMP + H+ + Diisohexadecanoylphosphatidylserine | cytosol | 2.7.8.8 | peg.2170 | -
isohexadecanoyl-phosphatidylserine decarboxylase | 2 H+ + Diisohexadecanoylphosphatidylserine <=> CO2 + Diisohexadecanoylphosphatidylethanolamine | cytosol | 4.1.1.65 | peg.3698 | -
isohexadecanoyl-Diacylglycerol kinase | ATP + 1,2-Diisohexadecanoyl-sn-glycerol <=> ADP + 1,2-diisohexadecanoyl-sn-glycerol 3-phosphate | cytosol | 2.7.1.107 | peg.2623 | -
isohexadecanoyl-glycerol-3-phosphate O-acyltransferase | Glycerol-3-phosphate + fa6coa => CoA + 1-isohexadecanoyl-sn-glycerol 3-phosphate | cytosol | 2.3.1.15 | (peg.2606 and peg.999) or (peg.4167) | -
12-methyl-tridecanoyl-ACP:[acyl-carrier-protein] transferase | CoA + 12-methyl-tridecanoyl-ACP <=> fa1coa + ACP | cytosol | 2.3.1.0 | peg.2604 | -
isotetradecanoyl-glycerol-3-phosphate O-acyltransferase | Glycerol-3-phosphate + fa1coa => CoA + 1-isotetradecanoyl-sn-glycerol 3-phosphate | cytosol | 2.3.1.15 | (peg.2606 and peg.999) or (peg.4167) | -
isotetradecanoyl-1-acylglycerol-3-phosphate O-acyltransferase | fa1coa + 1-isotetradecanoyl-sn-glycerol 3-phosphate => CoA + 1,2-diisotetradecanoyl-sn-glycerol 3-phosphate | cytosol | 2.3.1.51 | peg.3865 | -
isotetradecanoyl-Diacylglycerol kinase | ATP + 1,2-Diisotetradecanoyl-sn-glycerol <=> ADP + 1,2-diisotetradecanoyl-sn-glycerol 3-phosphate | cytosol | 2.7.1.107 | peg.2623 | -
isotetradecanoyl-phosphatidate cytidylyltransferase | CTP + 1,2-diisotetradecanoyl-sn-glycerol 3-phosphate <=> PPi + CDP-1,2-diisotetradecanoylglycerol | cytosol | 2.7.7.41 | peg.3009 | -
isotetradecanoyl-CDPdiacylglycerol:sn-glycerol-3-phosphate 3-phosphatidyltransferase | Glycerol-3-phosphate + CDP-1,2-diisotetradecanoylglycerol <=> CMP + Diisotetradecanoylphosphatidylglycerophosphate | cytosol | 2.7.8.5 | peg.2033 | -
isotetradecanoyl-Phosphatidylglycerophosphate phosphohydrolase | H2O + Diisotetradecanoylphosphatidylglycerophosphate => Phosphate + H+ + Diisotetradecanoylphosphatidylglycerol | cytosol | 3.1.3.27 | peg.1213 | -
isotetradecanoyl-CDPdiacylglycerol-serine O-phosphatidyltransferase | L-Serine + CDP-1,2-diisotetradecanoylglycerol => CMP + H+ + Diisotetradecanoylphosphatidylserine | cytosol | 2.7.8.8 | peg.2170 | -
isotetradecanoyl-phosphatidylserine decarboxylase | 2 H+ + Diisotetradecanoylphosphatidylserine <=> CO2 + Diisotetradecanoylphosphatidylethanolamine | cytosol | 4.1.1.65 | peg.3698 | -
hexadecanoyl-ACP:[acyl-carrier-protein] transferase | CoA + hexadecanoyl-acp <=> Palmitoyl-CoA + ACP | cytosol | 2.3.1.2 | peg.2604 | -
palmitoyl-glycerol-3-phosphate O-acyltransferase | Glycerol-3-phosphate + Palmitoyl-CoA => CoA + 1-hexadecanoyl-sn-glycerol 3-phosphate | cytosol | 2.3.1.15 | (peg.2606 and peg.999) or (peg.4167) | -
Phospholipase A2 (phosphatidate, n-C16:0) (periplasm) | H2O + 1,2-dihexadecanoyl-sn-glycerol 3-phosphate <=> H+ + Palmitate + 1-hexadecanoyl-sn-glycerol 3-phosphate | cytosol | 3.1.1.4 | (peg.2386) or (peg.687) | -
Phospholipase A1 (phosphatidylglycerol, n-C16:0) (periplasm) | H2O + Phosphatidylglycerol dihexadecanoyl <=> H+ + Palmitate + 2-Acyl-sn-glycero-3-phosphoglycerol hexadecanoyl | cytosol | 3.1.1.32 | (peg.2386) or (peg.687) | -
Lysophospholipase L1 (2-acylglycerophosphoglycerol, n-C16:0) (periplasm) | H2O + 1-Acyl-sn-glycero-3-phosphoglycerol hexadecanoyl <=> H+ + Palmitate + Glycerophosphoglycerol | cytosol | 3.1.1.5 | peg.95 | -
Phospholipase A2 (phosphatidylglycerol, n-C16:0) (periplasm) | H2O + Phosphatidylglycerol dihexadecanoyl <=> H+ + Palmitate + 1-Acyl-sn-glycero-3-phosphoglycerol hexadecanoyl | cytosol | 3.1.1.4 | (peg.2386) or (peg.687) | -
Phospholipase A2 (phosphatidylethanolamine, n-C16:0) (periplasm) | H2O + phosphatidylethanolamine dihexadecanoyl <=> H+ + Palmitate + 1-Acyl-sn-glycero-3-phosphoethanolamine hexadecanoyl | cytosol | 3.1.1.4 | (peg.2386) or (peg.687) | -
Lysophospholipase L2 (2-acylglycerophosphotidate, n-C16:0) | H2O + 2-hexadecanoyl-sn-glycerol 3-phosphate <=> H+ + Glycerol-3-phosphate + Palmitate | cytosol | 3.1.1.5 | peg.95 | -
Lysophospholipase L2 (2-acylglycerophosphotidate, n-C14:0) | H2O + 2-tetradecanoyl-sn-glycerol 3-phosphate <=> H+ + Glycerol-3-phosphate + Myristic acid | cytosol | 3.1.1.5 | peg.95 | -
isopentadecanoyl-glycerol-3-phosphate O-acyltransferase | Glycerol-3-phosphate + fa3coa => CoA + 1-isopentadecanoyl-sn-glycerol 3-phosphate | cytosol | 2.3.1.15 | (peg.2606 and peg.999) or (peg.4167) | -
isopentadecanoyl-1-acylglycerol-3-phosphate O-acyltransferase | fa3coa + 1-isopentadecanoyl-sn-glycerol 3-phosphate => CoA + 1,2-diisopentadecanoyl-sn-glycerol 3-phosphate | cytosol | 2.3.1.51 | peg.3865 | -
isopentadecanoyl-phosphatidate cytidylyltransferase | CTP + 1,2-diisopentadecanoyl-sn-glycerol 3-phosphate <=> PPi + CDP-1,2-diisopentadecanoylglycerol | cytosol | 2.7.7.41 | peg.3009 | -
isopentadecanoyl-CDPdiacylglycerol:sn-glycerol-3-phosphate 3-phosphatidyltransferase | Glycerol-3-phosphate + CDP-1,2-diisopentadecanoylglycerol <=> CMP + Diisopentadecanoylphosphatidylglycerophosphate | cytosol | 2.7.8.5 | peg.2033 | -
isopentadecanoyl-Phosphatidylglycerophosphate phosphohydrolase | H2O + Diisopentadecanoylphosphatidylglycerophosphate => Phosphate + H+ + Diisopentadecanoylphosphatidylglycerol | cytosol | 3.1.3.27 | peg.1213 | -
isopentadecanoyl-CDPdiacylglycerol-serine O-phosphatidyltransferase | L-Serine + CDP-1,2-diisopentadecanoylglycerol => CMP + H+ + Diisopentadecanoylphosphatidylserine | cytosol | 2.7.8.8 | peg.2170 | -
isopentadecanoyl-phosphatidylserine decarboxylase | 2 H+ + Diisopentadecanoylphosphatidylserine <=> CO2 + Diisopentadecanoylphosphatidylethanolamine | cytosol | 4.1.1.65 | peg.3698 | -
isopentadecanoyl-Diacylglycerol kinase | ATP + 1,2-Diisopentadecanoyl-sn-glycerol <=> ADP + 1,2-diisopentadecanoyl-sn-glycerol 3-phosphate | cytosol | 2.7.1.107 | peg.2623 | -
glycerol-3-phosphate dehydrogenase (ubiquinone-8) | Glycerol-3-phosphate + Ubiquinone-8 => Glycerone-phosphate + Ubiquinol-8 | cytosol | 1.1.5.3, 1.1.99.5 | peg.781 | -
D-Fructose 1-phosphate D-glyceraldehyde-3-phosphate-lyase | D-fructose-1-phosphate <=> Glycerone-phosphate + D-Glyceraldehyde | cytosol | 4.1.2.13 | peg.820 | -
Glycerone phosphate phosphohydrolase (alkaline optimum) | H2O + Glycerone-phosphate => Phosphate + H+ + Glycerone | cytosol | 3.1.3.1 | (peg.1026) or (peg.1189 and peg.1190) or (peg.1812) or (peg.621) | -
Phosphatidylglycerol synthase (n-C12:0) | Glycerol-3-phosphate + CDP-1,2-didodecanoylglycerol <=> CMP + Phosphatidylglycerophosphate didodecanoyl | cytosol | 2.7.8.5 | peg.2033 | -
phosphatidylglycerol phosphate phosphatase (n-C14:0) | H2O + Phosphatidylglycerophosphate didodecanoyl => Phosphate + H+ + Phosphatidylglycerol didodecanoyl | cytosol | 3.1.3.27 | peg.1213 | -
Phospholipase A1 (phosphatidylglycerol, n-C12:0) (periplasm) | H2O + Phosphatidylglycerol didodecanoyl <=> H+ + ddca + 2-Acyl-sn-glycero-3-phosphoglycerol dodecanoyl | cytosol | 3.1.1.32 | (peg.2386) or (peg.687) | -
Phospholipase A1 (phosphatidylethanolamine, n-C12:0) (periplasm) | H2O + phosphatidylethanolamine didodecanoyl <=> H+ + ddca + 2-Acyl-sn-glycero-3-phosphoethanolamine dodecanoyl | cytosol | 3.1.1.32 | (peg.2386) or (peg.687) | -
Lysophospholipase L1 (2-acylglycerophosphoglycerol, n-C12:0) (periplasm) | H2O + 1-Acyl-sn-glycero-3-phosphoglycerol dodecanoyl <=> H+ + ddca + Glycerophosphoglycerol | cytosol | 3.1.1.5 | peg.95 | -
Lysophospholipase L1 (2-acylglycerophosphoethanolamine, n-C12:0) (periplasm) | H2O + 1-Acyl-sn-glycero-3-phosphoethanolamine dodecanoyl <=> H+ + Glycerophosphoethanolamine + ddca | cytosol | 3.1.1.5 | peg.95 | -
Lysophospholipase L2 (2-acylglycerophosphoethanolamine, n-C16:1) | H2O + 2-Acyl-sn-glycero-3-phosphoethanolamine hexadec-9-enoyl <=> H+ + Glycerophosphoethanolamine + hexadecenoate | cytosol | 3.1.1.5 | peg.95 | -
Lysophospholipase L1 (2-acylglycerophosphoethanolamine, n-C16:1) (periplasm) | H2O + 1-Acyl-sn-glycero-3-phosphoethanolamine hexadec-9-enoyl <=> H+ + Glycerophosphoethanolamine + hexadecenoate | cytosol | 3.1.1.5 | peg.95 | -
Lysophospholipase L1 (2-acylglycerophosphoethanolamine, n-C18:1) (periplasm) | H2O + L-2-Lysophosphatidylethanolamine <=> H+ + Glycerophosphoethanolamine + octadecenoate | cytosol | 3.1.1.5 | peg.95 | -
Lysophospholipase L2 (2-acylglycerophosphoethanolamine, n-C18:1) | H2O + 2-Acyl-sn-glycero-3-phosphoethanolamine octadec-11-enoyl <=> H+ + Glycerophosphoethanolamine + octadecenoate | cytosol | 3.1.1.5 | peg.95 | -
Lysophospholipase L1 (2-acylglycerophosphoethanolamine, n-C14:1) (periplasm) | H2O + 1-Acyl-sn-glycero-3-phosphoethanolamine tetradec-7-enoyl <=> H+ + Glycerophosphoethanolamine + tetradecenoate | cytosol | 3.1.1.5 | peg.95 | -
Lysophospholipase L2 (2-acylglycerophosphoethanolamine, n-C14:1) | H2O + 2-Acyl-sn-glycero-3-phosphoethanolamine tetradec-7-enoyl <=> H+ + Glycerophosphoethanolamine + tetradecenoate | cytosol | 3.1.1.5 | peg.95 | -
Lysophospholipase L1 (2-acylglycerophosphoethanolamine, n-C16:0) (periplasm) | H2O + 1-Acyl-sn-glycero-3-phosphoethanolamine hexadecanoyl <=> H+ + Palmitate + Glycerophosphoethanolamine | cytosol | 3.1.1.5 | peg.95 | -
Lysophospholipase L2 (2-acylglycerophosphoethanolamine, n-C16:0) | H2O + 2-Acyl-sn-glycero-3-phosphoethanolamine (n-C16:0) <=> H+ + Palmitate + Glycerophosphoethanolamine | cytosol | 3.1.1.5 | peg.95 | -
Hexadecanoate transport via proton symport | H+ [extracellular] + Palmitate [extracellular] <=> H+ [cytosol] + Palmitate [cytosol] | several | - | (peg.1797) or (peg.2724) or (peg.3983) | -
Phospholipase A1 (phosphatidylethanolamine, n-C16:0) (periplasm) | H2O + phosphatidylethanolamine dihexadecanoyl <=> H+ + Palmitate + 2-Acyl-sn-glycero-3-phosphoethanolamine (n-C16:0) | cytosol | 3.1.1.32 | (peg.2386) or (peg.687) | -
Lysophospholipase L1 (2-acylglycerophosphotidate, n-C16:0) (periplasm) | H2O + 1-hexadecanoyl-sn-glycerol 3-phosphate <=> H+ + Glycerol-3-phosphate + Palmitate | cytosol | 3.1.1.5 | peg.95 | -
anteisoheptadecanoyl-glycerol-3-phosphate O-acyltransferase | Glycerol-3-phosphate + fa12coa => CoA + 1-anteisoheptadecanoyl-sn-glycerol 3-phosphate | cytosol | 2.3.1.15 | (peg.2606 and peg.999) or (peg.4167) | -
anteisoheptadecanoyl-1-acylglycerol-3-phosphate O-acyltransferase | fa12coa + 1-anteisoheptadecanoyl-sn-glycerol 3-phosphate => CoA + 1,2-dianteisoheptadecanoyl-sn-glycerol 3-phosphate | cytosol | 2.3.1.51 | peg.3865 | -
anteisoheptadecanoyl-phosphatidate cytidylyltransferase | CTP + 1,2-dianteisoheptadecanoyl-sn-glycerol 3-phosphate <=> PPi + CDP-1,2-dianteisoheptadecanoylglycerol | cytosol | 2.7.7.41 | peg.3009 | -
anteisoheptadecanoyl-CDPdiacylglycerol-serine O-phosphatidyltransferase | L-Serine + CDP-1,2-dianteisoheptadecanoylglycerol => CMP + H+ + Dianteisoheptadecanoylphosphatidylserine | cytosol | 2.7.8.8 | peg.2170 | -
anteisoheptadecanoyl-phosphatidylserine decarboxylase | 2 H+ + Dianteisoheptadecanoylphosphatidylserine <=> CO2 + Dianteisoheptadecanoylphosphatidylethanolamine | cytosol | 4.1.1.65 | peg.3698 | -
Biomass | 34.7965 H2O + 40.1701 ATP + 0.00556904 NAD + 0.00556904 NADP + 0.00556904 CoA + 0.00556904 FAD + 0.00556904 Pyridoxal phosphate + 0.00556904 S-Adenosyl-L-methionine + 0.256013 L-Glutamate + 0.00556904 Mn2+ + 0.595803 Glycine + 0.00556904 Zn2+ + 0.500058 L-Alanine + 0.209101 GTP + 0.333546 L-Lysine + 0.234679 L-Aspartate + 0.00556904 Sulfate + 0.288275 L-Arginine + 0.129877 CTP + 0.256013 L-Glutamine + 0.209702 L-Serine + 0.00556904 Cu2+ + 0.149341 L-Methionine + 0.140267 UTP + 0.00556904 Ca2+ + 0.0551573 L-Tryptophan + 0.180562 L-Phenylalanine + 0.134251 L-Tyrosine + 0.0889802 L-Cysteine + 0.00556904 Cl- + 0.438657 L-Leucine + 0.0235027 dATP + 0.0926226 L-Histidine + 0.215426 L-Proline + 0.234679 L-Asparagine + 0.00556904 Co2+ + 0.411598 L-Valine + 0.246647 L-Threonine + 0.00556904 Calomide + 0.00556904 K+ + 0.00556904 Riboflavin + 0.00556904 Mg_Mg + 0.00556904 Spermidine + 0.282551 L-Isoleucine + 0.0235027 TTP + 0.0290879 Bactoprenyl diphosphate + 0.00556904 Fe2+ + 0.00556904 fe3 + 0.00556904 ACP + 0.00556904 2-Demethylmenaquinone 8 + 0.0290879 core oligosaccharide lipid A + 0.00556904 Menaquinone 8 + 0.010648 phosphatidylethanolamine dioctadecanoyl + 0.010648 Phosphatidylglycerol dioctadecanoyl + 0.0290879 Peptidoglycan polymer (n subunits) + 0.010648 Diisoheptadecanoylphosphatidylethanolamine + 0.010648 Dianteisoheptadecanoylphosphatidylethanolamine + 0.010648 Diisoheptadecanoylphosphatidylglycerol + 0.010648 Dianteisoheptadecanoylphosphatidylglycerol + 0.010648 Stearoylcardiolipin (B. subtilis) + 0.010648 Isoheptadecanoylcardiolipin (B. subtilis) + 0.010648 Anteisoheptadecanoylcardiolipin (B. subtilis) + Protein biosynthesis + DNA replication + RNA transcription => 40 ADP + 39.9944 Phosphate + 0.602377 PPi + 40 H+ + 0.00556904 Dimethylbenzimidazole + 0.00556904 Cobinamide + Biomass + 0.00556904 apo-ACP + 0.0290879 Peptidoglycan polymer (n-1 subunits) | cytosol | - | UNIVERSAL | -
Peptidoglycan subunit synthesis | Undecaprenyl-diphospho-N-acetylmuramoyl--N-acetylglucosamine-L-ala-D-glu-meso-2-6-diaminopimeloyl-D-ala-D-ala + Peptidoglycan polymer (n-1 subunits) <=> Bactoprenyl diphosphate + Peptidoglycan polymer (n subunits) | cytosol | - | (peg.238) or (peg.732) | -
anteisoheptadecanoyl-CDPdiacylglycerol:sn-glycerol-3-phosphate 3-phosphatidyltransferase | Glycerol-3-phosphate + CDP-1,2-dianteisoheptadecanoylglycerol <=> CMP + Dianteisoheptadecanoylphosphatidylglycerophosphate | cytosol | 2.7.8.5 | peg.2033 | -
anteisoheptadecanoyl-Phosphatidylglycerophosphate phosphohydrolase | H2O + Dianteisoheptadecanoylphosphatidylglycerophosphate => Phosphate + H+ + Dianteisoheptadecanoylphosphatidylglycerol | cytosol | 3.1.3.27 | peg.1213 | -
anteisoheptadecanoyl-cardiolipin synthase | 2 Dianteisoheptadecanoylphosphatidylglycerol <=> Glycerol + Anteisoheptadecanoylcardiolipin (B. subtilis) | cytosol | - | (peg.1517) or (peg.2331) | -
anteisopentadecanoyl-cardiolipin synthase | 2 Dianteisopentadecanoylphosphatidylglycerol <=> Glycerol + Anteisopentadecanoylcardiolipin (B. subtilis) | cytosol | - | (peg.1517) or (peg.2331) | -
stearoyl-cardiolipin synthase | 2 Phosphatidylglycerol dioctadecanoyl <=> Glycerol + Stearoylcardiolipin (B. subtilis) | cytosol | - | (peg.1517) or (peg.2331) | -
myristoyl-cardiolipin synthase | 2 Phosphatidylglycerol ditetradecanoyl <=> Glycerol + Myristoylcardiolipin (B. subtilis) | cytosol | - | (peg.1517) or (peg.2331) | -
anteisoheptadecanoyl-Diacylglycerol kinase | ATP + 1,2-Dianteisoheptadecanoyl-sn-glycerol <=> ADP + 1,2-dianteisoheptadecanoyl-sn-glycerol 3-phosphate | cytosol | 2.7.1.107 | peg.2623 | -
Lysophospholipase L1 (2-acylglycerophosphotidate, n-C12:0) (periplasm) | H2O + 1-dodecanoyl-sn-glycerol 3-phosphate <=> H+ + Glycerol-3-phosphate + ddca | cytosol | 3.1.1.5 | peg.95 | -
myristoyl-glycerol-3-phosphate O-acyltransferase | Glycerol-3-phosphate + Myristoyl-CoA => CoA + 1-tetradecanoyl-sn-glycerol 3-phosphate | cytosol | 2.3.1.15 | (peg.2606 and peg.999) or (peg.4167) | -
Phospholipase A2 (phosphatidate, n-C14:0) (periplasm) | H2O + 1,2-ditetradecanoyl-sn-glycerol 3-phosphate <=> H+ + Myristic acid + 1-tetradecanoyl-sn-glycerol 3-phosphate | cytosol | 3.1.1.4 | (peg.2386) or (peg.687) | -
Phospholipase A2 (phosphatidylglycerol, n-C14:0) (periplasm) | H2O + Phosphatidylglycerol ditetradecanoyl <=> H+ + Myristic acid + 1-Acyl-sn-glycero-3-phosphoglycerol tetradecanoyl | cytosol | 3.1.1.4 | (peg.2386) or (peg.687) | -
fatty-acid--CoA ligase (tetradecanoate) | ATP + CoA + H+ + Myristic acid => PPi + AMP + Myristoyl-CoA | cytosol | 6.2.1.3 | (peg.2556) or (peg.2856) or (peg.3466) or (peg.4044) or (peg.4367) | -
myristoyl-1-acylglycerol-3-phosphate O-acyltransferase | Myristoyl-CoA + 1-tetradecanoyl-sn-glycerol 3-phosphate => CoA + 1,2-ditetradecanoyl-sn-glycerol 3-phosphate | cytosol | 2.3.1.51 | peg.3865 | -
CDP-diacylglycerol synthetase (n-C14:0) | CTP + 1,2-ditetradecanoyl-sn-glycerol 3-phosphate <=> PPi + CDP-1,2-ditetradecanoylglycerol | cytosol | 2.7.7.41 | peg.3009 | -
Phosphatidylserine syntase (n-C14:0) | L-Serine + CDP-1,2-ditetradecanoylglycerol => CMP + H+ + phosphatidylserine ditetradecanoyl | cytosol | 2.7.8.8 | peg.2170 | -
Phosphatidylserine decarboxylase (n-C14:0) | 2 H+ + phosphatidylserine ditetradecanoyl <=> CO2 + phosphatidylethanolamine ditetradecanoyl | cytosol | 4.1.1.65 | peg.3698 | -
Phospholipase A2 (phosphatidylethanolamine, n-C14:0) (periplasm) | H2O + phosphatidylethanolamine ditetradecanoyl <=> H+ + Myristic acid + 1-Acyl-sn-glycero-3-phosphoethanolamine tetradecanoyl | cytosol | 3.1.1.4 | (peg.2386) or (peg.687) | -
Lysophospholipase L1 (2-acylglycerophosphoglycerol, n-C14:0) (periplasm) | H2O + 1-Acyl-sn-glycero-3-phosphoglycerol tetradecanoyl <=> H+ + Glycerophosphoglycerol + Myristic acid | cytosol | 3.1.1.5 | peg.95 | -
Lysophospholipase L2 (2-acylglycerophosphoglycerol, n-C18:1) | H2O + 2-Acyl-sn-glycero-3-phosphoglycerol octadec-11-enoyl <=> H+ + Glycerophosphoglycerol + octadecenoate | cytosol | 3.1.1.5 | peg.95 | -
Lysophospholipase L1 (2-acylglycerophosphoglycerol, n-C16:1) (periplasm) | H2O + 1-Acyl-sn-glycero-3-phosphoglycerol hexadec-9-enoyl <=> H+ + Glycerophosphoglycerol + hexadecenoate | cytosol | 3.1.1.5 | peg.95 | -
Lysophospholipase L1 (2-acylglycerophosphoglycerol, n-C18:1) (periplasm) | H2O + 1-Acyl-sn-glycero-3-phosphoglycerol octadec-11-enoyl <=> H+ + Glycerophosphoglycerol + octadecenoate | cytosol | 3.1.1.5 | peg.95 | -
Lysophospholipase L2 (2-acylglycerophosphoglycerol, n-C12:0) | H2O + 2-Acyl-sn-glycero-3-phosphoglycerol dodecanoyl <=> H+ + ddca + Glycerophosphoglycerol | cytosol | 3.1.1.5 | peg.95 | -
Phospholipase A2 (phosphatidylethanolamine, n-C12:0) (periplasm) | H2O + phosphatidylethanolamine didodecanoyl <=> H+ + ddca + 1-Acyl-sn-glycero-3-phosphoethanolamine dodecanoyl | cytosol | 3.1.1.4 | (peg.2386) or (peg.687) | -
Phospholipase A1 (phosphatidate, n-C12:0) (periplasm) | H2O + 1,2-didodecanoyl-sn-glycerol 3-phosphate <=> H+ + ddca + 2-dodecanoyl-sn-glycerol 3-phosphate | cytosol | 3.1.1.32 | (peg.2386) or (peg.687) | -
Lysophospholipase L2 (2-acylglycerophosphotidate, n-C12:0) | H2O + 2-dodecanoyl-sn-glycerol 3-phosphate <=> H+ + Glycerol-3-phosphate + ddca | cytosol | 3.1.1.5 | peg.95 | -
glycerol-3-phosphate acyltransferase (C16:0) | Glycerol-3-phosphate + Palmitoyl-ACP => ACP + 1-hexadecanoyl-sn-glycerol 3-phosphate | cytosol | 2.3.1.15 | (peg.2606 and peg.999) or (peg.4167) | -
13-methyl-tetra-decanoyl-ACP:[acyl-carrier-protein] transferase | CoA + 13-methyl-tetra-decanoyl-ACP <=> fa3coa + ACP | cytosol | 2.3.1.0 | peg.2604 | -
12-methyl-tetra-decanoyl-ACP:[acyl-carrier-protein] transferase | CoA + 12-methyl-tetra-decanoyl-ACP <=> fa4coa + ACP | cytosol | 2.3.1.0 | peg.2604 | -
anteisopentadecanoyl-glycerol-3-phosphate O-acyltransferase | Glycerol-3-phosphate + fa4coa => CoA + 1-anteisopentadecanoyl-sn-glycerol 3-phosphate | cytosol | 2.3.1.15 | (peg.2606 and peg.999) or (peg.4167) | -
anteisopentadecanoyl-1-acylglycerol-3-phosphate O-acyltransferase | fa4coa + 1-anteisopentadecanoyl-sn-glycerol 3-phosphate => CoA + 1,2-dianteisopentadecanoyl-sn-glycerol 3-phosphate | cytosol | 2.3.1.51 | peg.3865 | -
anteisopentadecanoyl-Diacylglycerol kinase | ATP + 1,2-Dianteisopentadecanoyl-sn-glycerol <=> ADP + 1,2-dianteisopentadecanoyl-sn-glycerol 3-phosphate | cytosol | 2.7.1.107 | peg.2623 | -
anteisopentadecanoyl-phosphatidate cytidylyltransferase | CTP + 1,2-dianteisopentadecanoyl-sn-glycerol 3-phosphate <=> PPi + CDP-1,2-dianteisopentadecanoylglycerol | cytosol | 2.7.7.41 | peg.3009 | -
anteisopentadecanoyl-CDPdiacylglycerol-serine O-phosphatidyltransferase | L-Serine + CDP-1,2-dianteisopentadecanoylglycerol => CMP + H+ + Dianteisopentadecanoylphosphatidylserine | cytosol | 2.7.8.8 | peg.2170 | -
anteisopentadecanoyl-phosphatidylserine decarboxylase | 2 H+ + Dianteisopentadecanoylphosphatidylserine <=> CO2 + Dianteisopentadecanoylphosphatidylethanolamine | cytosol | 4.1.1.65 | peg.3698 | -
anteisopentadecanoyl-CDPdiacylglycerol:sn-glycerol-3-phosphate 3-phosphatidyltransferase | Glycerol-3-phosphate + CDP-1,2-dianteisopentadecanoylglycerol <=> CMP + Dianteisopentadecanoylphosphatidylglycerophosphate | cytosol | 2.7.8.5 | peg.2033 | -
anteisopentadecanoyl-Phosphatidylglycerophosphate phosphohydrolase | H2O + Dianteisopentadecanoylphosphatidylglycerophosphate => Phosphate + H+ + Dianteisopentadecanoylphosphatidylglycerol | cytosol | 3.1.3.27 | peg.1213 | -
2-methylbutanoyl-CoA:[acyl-carrier-protein] transferase | 2-Methylbutyryl-CoA + ACP <=> CoA + 2-methylbutyryl-ACP | cytosol | 2.3.1.0 | peg.2604 | -
4-methyl-3-oxo-hexanoyl-ACP:malonyl-[acyl-carrier-protein] C-acyltransferase (decarboxylating) | H+ + Malonyl-acyl-carrierprotein- + 2-methylbutyryl-ACP => CO2 + ACP + 4-methyl-3-oxo-hexanoyl-ACP | cytosol | 2.3.1.0 | (peg.2601 and peg.2605) or (peg.2601 and peg.2858) | -
tetradecanoyl-ACP:[acyl-carrier-protein] transferase | CoA + Myristoyl-ACP <=> Myristoyl-CoA + ACP | cytosol | 2.3.1.1 | peg.2604 | -
14-methyl-hexa-decanoyl-ACP:[acyl-carrier-protein] transferase | CoA + 14-methyl-hexa-decanoyl-ACP <=> fa12coa + ACP | cytosol | 2.3.1.0 | peg.2604 | -
15-methyl-hexa-decanoyl-ACP:[acyl-carrier-protein] transferase | CoA + 15-methyl-hexa-decanoyl-ACP <=> fa11coa + ACP | cytosol | 2.3.1.0 | peg.2604 | -
isoheptadecanoyl-glycerol-3-phosphate O-acyltransferase | Glycerol-3-phosphate + fa11coa => CoA + 1-isoheptadecanoyl-sn-glycerol 3-phosphate | cytosol | 2.3.1.15 | (peg.2606 and peg.999) or (peg.4167) | -
stearyl-ACP:[acyl-carrier-protein] transferase | CoA + Octodecanoyl-ACP <=> strcoa + ACP | cytosol | 2.3.1.3 | peg.2604 | -
stearoyl-glycerol-3-phosphate O-acyltransferase | Glycerol-3-phosphate + strcoa => CoA + 1-octadecanoyl-sn-glycerol 3-phosphate | cytosol | 2.3.1.15 | (peg.2606 and peg.999) or (peg.4167) | -
Lysophospholipase L1 (2-acylglycerophosphotidate, n-C18:0) (periplasm) | H2O + 1-octadecanoyl-sn-glycerol 3-phosphate <=> H+ + Glycerol-3-phosphate + ocdca | cytosol | 3.1.1.5 | peg.95 | -